Model Exported from COBRA Toolbox (emilpaulitz/PCM): Inositol phosphate metabolism
Organism: an organism or community that the file does not name
7 reactions and 5 genes.

- Glyceraldehyde 3-phosphate <-> Dihydroxyacetone phosphate in the chloroplast. D-glyceraldehyde-3-phosphate aldose-ketose-isomerase (EC 5.3.1.1), encoded by LOC125190300 or lcl_NC_062969.1_prot_XP_047943528.1_1829.
- H2O, water + Inositol 1-phosphate -> Orthophosphate + 2 H+, proton + myo-Inositol in the chloroplast. 1D-myo-inositol 1-phosphate phosphohydrolase (EC 3.1.3.25), encoded by LOC125187025 or LOC125205415. Imported from aragem model, gpr from Uniprot
- Adenosine 5-triphosphate + H+, proton + myo-Inositol -> Adenosine 5-diphosphate + 1D-myo-Inositol 3-phosphate in the chloroplast. ATP:1D-myo-inositol 3-phosphotransferase; (EC 2.7.1.64), encoded by unknown gene. Evidence and GPR from Uniprot or BRENDA
- H2O, water + 1D-myo-Inositol 3-phosphate -> Orthophosphate + 2 H+, proton + myo-Inositol in the chloroplast. 1D-myo-inositol 3-phosphate phosphohydrolase (EC 3.1.3.25), encoded by LOC125187025 or LOC125205415. Imported from aragem model, gpr from Uniprot
- H2O, water + 1D-myo-Inositol 1,4-bisphosphate -> Orthophosphate + 2 H+, proton + myo-Inositol 4-phosphate in the chloroplast. D-myo-inositol-1,4-bisphosphate 1-phosphohydrolase (EC 3.1.3.57), encoded by LOC125205534. Imported from aragem model, gpr from Uniprot
- H2O, water + myo-Inositol 4-phosphate -> Orthophosphate + 2 H+, proton + myo-Inositol in the chloroplast. 1D-myo-inositol 4-phosphate phosphohydrolase (EC 3.1.3.25), encoded by LOC125187025 or LOC125205415. Imported from aragem model, gpr from Uniprot
- H2O, water + 1D-myo-Inositol 1,3,4-trisphosphate -> Orthophosphate + 2 H+, proton + D-myo-Inositol 3,4-bisphosphate in the chloroplast. D-myo-inositol 1,3,4-trisphosphate 1-phosphohydrolase (EC 3.1.3.57), encoded by LOC125205534. Imported from aragem model, gpr from Uniprot

Genes: LOC125190300, lcl_NC_062969.1_prot_XP_047943528.1_1829, LOC125187025, LOC125205415, LOC125205534